Benzoate degradation in Thermoanaerobacter mathranii (strain DSM 11426 / CIP 108742 / A3)
Subsystem of Path2Models BMID000000141536, a genome-scale metabolic model of Thermoanaerobacter mathranii (strain DSM 11426 / CIP 108742 / A3). It holds 1 reaction and 1 gene.
The model assigns no subsystems; reactions are grouped by the KEGG pathway of their KEGG reaction, so a group may be only a fragment of its pathway. Arrows are two-way because the pipeline did not curate directions.

1. acetaldehyde:NAD+ oxidoreductase (CoA-acetylating), EC 1.2.1.10
   H(+) + NADH(2-) + acetyl-CoA(4-) ⇌ CoA + acetaldehyde + NAD(+)  (intracellular)
   Genes: Tmath_2110